One subsystem of AGORA2 Bacteroides vulgatus dnLKV7, a genome-scale metabolic model of Bacteroides vulgatus dnLKV7, version 2.01: 13 reactions and 17 genes.

1. 3,4-Dihydroxy-2-butanone-4-phosphate synthase, EC 4.1.99.12
   D-ribulose 5-phosphate(2-) -> 3,4-dihydroxy-2-butanone 4-phosphate + Formate + H+  (cytosol)
   Genes: 1235786.3."1969_6.peg or 1235786.3.3221_6".peg

2. riboflavin synthase, EC 2.5.1.9
   4-(1-D-Ribitylamino)-5-aminouracil + 3,4-dihydroxy-2-butanone 4-phosphate -> 6,7-Dimethyl-8-(1-D-ribityl)lumazine + 2 H2O + phosphate  (cytosol)
   Genes: 1235786.3.591_8.peg

3. riboflavin synthase, EC 2.5.1.9
   2 6,7-Dimethyl-8-(1-D-ribityl)lumazine -> 4-(1-D-Ribitylamino)-5-aminouracil + Riboflavin  (cytosol)
   Genes: 1235786.3.777_10.peg

4. Riboflavin Kinase, EC 2.7.1.26
   ATP + Riboflavin -> ADP + FMN + H+  (cytosol)
   Genes: 1235786.3.2567_19_17.peg

5. FMN Adenylyltransferase, EC 2.7.7.2
   ATP + FMN + H+ -> FAD + Diphosphate  (cytosol)
   Genes: 1235786.3.2567_19_17.peg

6. FMN reductase, EC 1.5.1.29
   FMN + H+ + NADH -> Reduced FMN + NAD+  (cytosol)
   Genes: WP_008664967.1

7. diaminohydroxyphosphoribosylaminopryrimidine deaminase (25drapp), EC 3.5.4.26
   2,5-Diamino-6-(ribosylamino)-4-(3H)-pyrimidinone 5-phosphate + H2O + H+ -> 5-Amino-6-(5-phosphoribosylamino)uracil + Ammonium  (cytosol)
   Genes: 1235786.3.3847_2_5.peg

8. 5-amino-6-(5-phosphoribosylamino)uracil reductase, EC 1.1.1.193
   5-Amino-6-(5-phosphoribosylamino)uracil + H+ + NADPH -> 5-Amino-6-(5-phosphoribitylamino)uracil + NADP+  (cytosol)
   Genes: 1235786.3.3847_2_5.peg

9. pyrimidine phosphatase, EC 3.1.3.-
   5-Amino-6-(5-phosphoribitylamino)uracil + H2O -> 4-(1-D-Ribitylamino)-5-aminouracil + phosphate  (cytosol)

10. GTP cyclohydrolase II, EC 3.5.4.25
   GTP + 3 H2O -> 2,5-Diamino-6-hydroxy-4-(5-phosphoribosylamino)-pyrimidine + Formate + 2 H+ + Diphosphate  (cytosol)
   Genes: 1235786.3.1969_6.peg

11. diaminohydroxyphosphoribosylaminopyrimidine deaminase, EC 3.5.4.26
   2,5-Diamino-6-hydroxy-4-(5-phosphoribosylamino)-pyrimidine + H2O + H+ -> 5-Amino-6-(5-phosphoribosylamino)uracil + Ammonium  (cytosol)
   Genes: (C800_RS00910 and C800_RS00910) or C800_RS08635

12. GTP diphosphokinase, EC 2.7.6.5
   ATP + GTP -> AMP + Guanosine 3-diphosphate 5-triphosphate + H+  (cytosol)
   Genes: C800_RS16455 or C800_RS08530 or WP_005845799.1

13. 5-Nucleotidase (dTMP), EC 3.1.3.35, 3.1.3.5, 3.1.3.89
   H2O + NMN -> phosphate + N-Ribosylnicotinamide  (cytosol)
   Genes: C800_RS16635 or C800_RS09310 or C800_RS09305 or WP_008670304.1

Genes: 1235786.3.3847_2_5.peg, 1235786.3."1969_6.peg, 1235786.3.3221_6".peg, C800_RS00910, C800_RS08635, 1235786.3.2567_19_17.peg, WP_008664967.1, 1235786.3.1969_6.peg, C800_RS16455, C800_RS08530, WP_005845799.1, C800_RS16635, C800_RS09310, C800_RS09305, WP_008670304.1, 1235786.3.591_8.peg, 1235786.3.777_10.peg

Subsystem: Vitamin B2 metabolism